AGORA 1.03 Streptococcus equi subsp. equi 4047: Phenylalanine metabolism
Organism: Streptococcus equi subsp. equi 4047
9 reactions and 11 genes.

reaction | equation | compartment | EC | gene rule | PMID
DDPA: 3-deoxy-D-arabino-heptulosonate 7-phosphate synthetase | D-Erythrose 4-phosphate + Water + Phosphoenolpyruvate -> 2-Dehydro-3-deoxy-D-arabino-heptonate 7-phosphate + hydrogenphosphate | cytosol | 2.5.1.54 | g.26915.CDS.1522 | -
DHQS: 3-dehydroquinate synthase | 2-Dehydro-3-deoxy-D-arabino-heptonate 7-phosphate -> 3-Dehydroquinate + hydrogenphosphate | cytosol | 4.2.3.4 | g.26915.CDS.1511 | -
DHQTi: 3-dehydroquinate dehydratase, irreversible | 3-Dehydroquinate -> 3-Dehydroshikimate + Water | cytosol | 4.2.1.10 | g.26915.CDS.1827 | -
SHK3Dr: shikimate dehydrogenase | 3-Dehydroshikimate + proton + Nicotinamide adenine dinucleotide phosphate - reduced <-> Nicotinamide adenine dinucleotide phosphate + Shikimate | cytosol | 1.1.1.25, 1.1.1.282 | g.26915.CDS.1755 | -
SHKK: shikimate kinase | ATP + Shikimate -> ADP + proton + Shikimate 5-phosphate | cytosol | 2.7.1.71 | 148942.4.peg.664 | -
PSCVT: 3-phosphoshikimate 1-carboxyvinyltransferase | Phosphoenolpyruvate + Shikimate 5-phosphate <-> 5-O-(1-Carboxyvinyl)-3-phosphoshikimate + hydrogenphosphate | cytosol | 2.5.1.19 | 148942.4.peg.663 | -
CHORS: chorismate synthase | 5-O-(1-Carboxyvinyl)-3-phosphoshikimate -> chorismate + hydrogenphosphate | cytosol | 4.2.3.5 | 148942.4.peg.889 | -
CHORM: chorismate mutase | chorismate -> Prephenate | cytosol | 5.4.99.5 | 148942.4.peg.785 | -
LARGNAT: L-arogenate:2-oxoglutarate aminotransferase | L-Arogenate + Oxaloacetate <-> L-aspartate(1-) + Prephenate | cytosol | - | 148942.4.peg.404 or 148942.4.peg.759 or 148942.4.peg.853 | -

Genes: 148942.4.peg.785, 148942.4.peg.889, g.26915.CDS.1522, g.26915.CDS.1511, g.26915.CDS.1827, 148942.4.peg.404, 148942.4.peg.759, 148942.4.peg.853, 148942.4.peg.663, g.26915.CDS.1755, 148942.4.peg.664